bg11-EX_photon_e:127.48-EX_fe2_e:6.61eminus05-EX_fe3_e:6.02eminus05-deletion_IsiA_28h_mv_30Context_Model (extrevaro/e-merlin): Folate Metabolism
Organism: an organism or community that the file does not name
10 reactions and 9 genes.
The model file names no subsystems; reactions are grouped by the subsystem or pathway that their identifiers have in BiGG, VMH, KEGG or MetaCyc, so a group may be only a fragment of its pathway.

- ATP C10H12N5O13P3 + 5,6,7,8-Tetrahydrofolate + Formate => ADP C10H12N5O10P2 + Phosphate + 10-Formyltetrahydrofolate in the cytosol. Formate-tetrahydrofolate ligase (EC 6.3.4.3), no gene assigned.
- H2O + 5,10-Methenyltetrahydrofolate <=> H+ + 10-Formyltetrahydrofolate in the cytosol. Methenyltetrahydrofolate cyclohydrolase (EC 1.5.1.15, 3.5.4.9), encoded by SGL_RS13155.
- ATP C10H12N5O13P3 + 2 Amino 4 hydroxy 6 hydroxymethyl 7 8 dihydropteridine C7H9N5O2 => H+ + AMP C10H12N5O7P + 2 Amino 4 hydroxy 6 hydroxymethyl 7 8 dihydropteridine diphosphate C7H8N5O8P2 in the cytosol. 2-amino-4-hydroxy-6-hydroxymethyldihydropteridine diphosphokinase, encoded by SGL_RS02755.
- 2 Amino 4 hydroxy 6 hydroxymethyl 7 8 dihydropteridine diphosphate C7H8N5O8P2 + 4-Aminobenzoate => Diphosphate + Dihydropteroate in the cytosol. Dihydropteroate synthase (EC 2.5.1.15), encoded by SGL_RS05470.
- H+ + 5-Formyltetrahydrofolate <=> H2O + 5,10-Methenyltetrahydrofolate in the cytosol. Aminomethyltransferase (EC 2.1.2.10), encoded by SGL_RS12745.
- H2O + Nicotinamide adenine dinucleotide + Glycolaldehyde => 2 H+ + Nicotinamide adenine dinucleotide - reduced + Glycolate C2H3O3 in the cytosol. Glycolaldehyde dehydrogenase (EC 1.2.1.21), encoded by SGL_RS15360.
- Nicotinamide adenine dinucleotide + 5,6,7,8-Tetrahydrofolate + Glycine => Nicotinamide adenine dinucleotide - reduced + CO2 + Ammonium + 5,10-Methylenetetrahydrofolate in the cytosol. Glycine Cleavage System (EC 1.4.4.2, 1.8.1.4, 2.1.2.10), encoded by SGL_RS07170 and SGL_RS11955 and SGL_RS12745.
- 2 H+ + Nicotinamide adenine dinucleotide - reduced + 5,10-Methylenetetrahydrofolate => Nicotinamide adenine dinucleotide + 5-Methyltetrahydrofolate in the cytosol. 5,10-methylenetetrahydrofolate reductase (NADH) (EC 1.5.1.20), encoded by SGL_RS07805.
- Nicotinamide adenine dinucleotide phosphate + 5,10-Methylenetetrahydrofolate => Nicotinamide adenine dinucleotide phosphate - reduced + 5,10-Methenyltetrahydrofolate in the cytosol. Methylenetetrahydrofolate dehydrogenase (NADP) (EC 1.5.1.5), encoded by SGL_RS13155.
- Nicotinamide adenine dinucleotide + 5,10-Methylenetetrahydrofolate => Nicotinamide adenine dinucleotide - reduced + 5,10-Methenyltetrahydrofolate in the cytosol. Methylenetetrahydrofolate dehydrogenase  NAD (EC 1.5.1.15), encoded by SGL_RS12965.